A KEGG organism pathway
Organism: Pseudomonas cavernae (Prokaryotes > Bacteria > other Gammaproteobacteria > Pseudomonas)
Projected from a reference pathway through KEGG orthologs, so not all of it need apply to this organism.
Only part of this genome's gene assignments is listed here.

Reaction sequence 1
(1) Pyruvate => (S)-2-Acetolactate. (S)-2-Acetolactate + CO2 <=> 2 Pyruvate (R00226, EC 2.2.1.6). Catalysed by acetolactate synthase I/II/III large subunit: D3880_04490, D3880_15245; acetolactate synthase I/III small subunit: D3880_04495.
(2) (S)-2-Acetolactate <=> 3-Hydroxy-3-methyl-2-oxobutanoic acid (R05071, EC 1.1.1.86). Catalysed by ketol-acid reductoisomerase: ilvC (D3880_04500).
(3) 3-Hydroxy-3-methyl-2-oxobutanoic acid => (R)-2,3-Dihydroxy-3-methylbutanoate. (R)-2,3-Dihydroxy-3-methylbutanoate + NADP+ <=> 3-Hydroxy-3-methyl-2-oxobutanoic acid + NADPH + H+ (R04440, EC 1.1.1.86). Catalysed by ketol-acid reductoisomerase: ilvC.
Alternative to steps 2-3: (S)-2-Acetolactate => (R)-2,3-Dihydroxy-3-methylbutanoate. (R)-2,3-Dihydroxy-3-methylbutanoate + NADP+ <=> (S)-2-Acetolactate + NADPH + H+ (R04439, EC 1.1.1.86). Catalysed by ketol-acid reductoisomerase: ilvC.
(4) (R)-2,3-Dihydroxy-3-methylbutanoate => 3-Methyl-2-oxobutanoic acid. (R)-2,3-Dihydroxy-3-methylbutanoate <=> 3-Methyl-2-oxobutanoic acid + H2O (R04441, EC 4.2.1.9). Catalysed by dihydroxy-acid dehydratase: D3880_01240, ilvD (D3880_11925).
(5) 3-Methyl-2-oxobutanoic acid <=> L-Valine. L-Valine + 2-Oxoglutarate <=> 3-Methyl-2-oxobutanoic acid + L-Glutamate (R01214, EC 2.6.1.42). Catalysed by branched-chain amino acid aminotransferase: ilvE (D3880_20260).
(6) New starting compound: 2-Oxobutanoate => (S)-2-Aceto-2-hydroxybutanoate. Pyruvate + 2-Oxobutanoate <=> (S)-2-Aceto-2-hydroxybutanoate + CO2 (R08648, EC 2.2.1.6). Catalysed by acetolactate synthase I/II/III large subunit: D3880_04490, D3880_15245; acetolactate synthase I/III small subunit: D3880_04495.
(7) (S)-2-Aceto-2-hydroxybutanoate <=> (R)-3-Hydroxy-3-methyl-2-oxopentanoate (R05069, EC 1.1.1.86). Catalysed by ketol-acid reductoisomerase: ilvC.
(8) (R)-3-Hydroxy-3-methyl-2-oxopentanoate => (R)-2,3-Dihydroxy-3-methylpentanoate. (R)-2,3-Dihydroxy-3-methylpentanoate + NADP+ <=> (R)-3-Hydroxy-3-methyl-2-oxopentanoate + NADPH + H+ (R05068, EC 1.1.1.86). Catalysed by ketol-acid reductoisomerase: ilvC.
(9) (R)-2,3-Dihydroxy-3-methylpentanoate => (S)-3-Methyl-2-oxopentanoic acid. (R)-2,3-Dihydroxy-3-methylpentanoate <=> (S)-3-Methyl-2-oxopentanoic acid + H2O (R05070, EC 4.2.1.9). Catalysed by dihydroxy-acid dehydratase: D3880_01240, ilvD.
(10) (S)-3-Methyl-2-oxopentanoic acid <=> L-Isoleucine. L-Isoleucine + 2-Oxoglutarate <=> (S)-3-Methyl-2-oxopentanoic acid + L-Glutamate (R02199, EC 2.6.1.42). Catalysed by branched-chain amino acid aminotransferase: ilvE.

Reaction sequence 2
(1) Oxaloacetate + Acetyl-CoA => Citrate. Citrate + CoA <=> Acetyl-CoA + H2O + Oxaloacetate (R00351, EC 2.3.3.1, 2.3.3.5). Catalysed by citrate synthase: gltA (D3880_13695); 2-methylcitrate synthase: D3880_10015.
(2) Citrate => Isocitrate. Citrate <=> cis-Aconitate + H2O (R01325, EC 4.2.1.3). Catalysed by aconitate hydratase 2 / 2-methylisocitrate dehydratase: acnB (D3880_10760); aconitate hydratase A / 2-methylisocitrate dehydratase: acnA (D3880_09795). Then: Isocitrate <=> cis-Aconitate + H2O (R01900, EC 4.2.1.3). Catalysed by aconitate hydratase 2 / 2-methylisocitrate dehydratase: acnB; aconitate hydratase A / 2-methylisocitrate dehydratase: acnA. Alternatively: Citrate <=> Isocitrate (R01324, EC 4.2.1.3). Catalysed by aconitate hydratase 2 / 2-methylisocitrate dehydratase: acnB; aconitate hydratase A / 2-methylisocitrate dehydratase: acnA.
(3) Isocitrate => 2-Oxoglutarate. Isocitrate + NADP+ <=> Oxalosuccinate + NADPH + H+ (R01899, EC 1.1.1.42). Catalysed by isocitrate dehydrogenase: D3880_12360. Then: Oxalosuccinate <=> 2-Oxoglutarate + CO2 (R00268, EC 1.1.1.42). Catalysed by isocitrate dehydrogenase: D3880_12360. Alternatively: Isocitrate + NADP+ <=> 2-Oxoglutarate + CO2 + NADPH + H+ (R00267, EC 1.1.1.42). Catalysed by isocitrate dehydrogenase: D3880_12360.

Reaction sequence 3
(1) 3-Methyl-2-oxobutanoic acid + Acetyl-CoA => alpha-Isopropylmalate. alpha-Isopropylmalate + CoA <=> Acetyl-CoA + 3-Methyl-2-oxobutanoic acid + H2O (R01213, EC 2.3.3.13). Catalysed by 2-isopropylmalate synthase: leuA (D3880_06035).
(2) alpha-Isopropylmalate => (2R,3S)-3-Isopropylmalate. alpha-Isopropylmalate <=> 2-Isopropylmaleate + H2O (R03968, EC 4.2.1.33). Catalysed by 3-isopropylmalate/(R)-2-methylmalate dehydratase large subunit: leuC (D3880_14730); 3-isopropylmalate/(R)-2-methylmalate dehydratase small subunit: leuD (D3880_14725). Then: (2R,3S)-3-Isopropylmalate <=> 2-Isopropylmaleate + H2O (R04001, EC 4.2.1.33). Catalysed by 3-isopropylmalate/(R)-2-methylmalate dehydratase large subunit: leuC; 3-isopropylmalate/(R)-2-methylmalate dehydratase small subunit: leuD.
(3) (2R,3S)-3-Isopropylmalate => 4-Methyl-2-oxopentanoate. (2R,3S)-3-Isopropylmalate + NAD+ <=> (2S)-2-Isopropyl-3-oxosuccinate + NADH + H+ (R04426, EC 1.1.1.85). Catalysed by 3-isopropylmalate dehydrogenase: leuB (D3880_14715). Then: 4-Methyl-2-oxopentanoate + CO2 <=> (2S)-2-Isopropyl-3-oxosuccinate (R01652). Non-enzymatic.

Reaction sequence 4 (genes listed for only part of it)
(1) L-Glutamate => N-Acetyl-L-glutamate. Acetyl-CoA + L-Glutamate <=> CoA + N-Acetyl-L-glutamate (R00259, EC 2.3.1.1). Catalysed by glutamate N-acetyltransferase / amino-acid N-acetyltransferase: argJ (D3880_18255); amino-acid N-acetyltransferase: argA (D3880_21205).
(2) N-Acetyl-L-glutamate => N-Acetyl-L-glutamate 5-phosphate. ATP + N-Acetyl-L-glutamate <=> ADP + N-Acetyl-L-glutamate 5-phosphate (R02649, EC 2.7.2.8). Catalysed by acetylglutamate kinase: argB (D3880_21770).
(3) N-Acetyl-L-glutamate 5-phosphate => N-Acetyl-L-glutamate 5-semialdehyde. N-Acetyl-L-glutamate 5-semialdehyde + Orthophosphate + NADP+ <=> N-Acetyl-L-glutamate 5-phosphate + NADPH + H+ (R03443, EC 1.2.1.38). Catalysed by N-acetyl-gamma-glutamyl-phosphate reductase: D3880_02645.
(4) N-Acetyl-L-glutamate 5-semialdehyde => N-Acetylornithine. Reaction R02283.
(5) N-Acetylornithine => L-Ornithine. N-Acetylornithine + H2O <=> Acetate + L-Ornithine (R00669, EC 3.5.1.16). Catalysed by acetylornithine deacetylase: D3880_21210, argE (D3880_22020). Alternatively: N-Acetylornithine + L-Glutamate <=> L-Ornithine + N-Acetyl-L-glutamate (R02282, EC 2.3.1.35). Catalysed by glutamate N-acetyltransferase / amino-acid N-acetyltransferase: argJ.

Reaction sequence 5 (genes listed for only part of it)
(1) Pyruvate => (R)-2-Methylmalate. Reaction R07399.
(2) (R)-2-Methylmalate => 2-Methylmaleate. (R)-2-Methylmalate <=> 2-Methylmaleate + H2O (R03896, EC 4.2.1.35). Catalysed by 3-isopropylmalate/(R)-2-methylmalate dehydratase large subunit: leuC; 3-isopropylmalate/(R)-2-methylmalate dehydratase small subunit: leuD.
(3) 2-Methylmaleate => D-erythro-3-Methylmalate. 2-Methylmaleate + H2O <=> D-erythro-3-Methylmalate (R03898, EC 4.2.1.35). Catalysed by 3-isopropylmalate/(R)-2-methylmalate dehydratase large subunit: leuC; 3-isopropylmalate/(R)-2-methylmalate dehydratase small subunit: leuD.
(4) D-erythro-3-Methylmalate => 2-Oxobutanoate. 2-Oxobutanoate + CO2 + NADH + H+ <=> D-erythro-3-Methylmalate + NAD+ (R00994, EC 1.1.1.85). Catalysed by 3-isopropylmalate dehydrogenase: leuB.

Further reactions
L-Aspartate => 4-Phospho-L-aspartate. ATP + L-Aspartate <=> ADP + 4-Phospho-L-aspartate (R00480, EC 2.7.2.4). Catalysed by aspartate kinase: D3880_07880.
4-Phospho-L-aspartate => L-Aspartate 4-semialdehyde. L-Aspartate 4-semialdehyde + Orthophosphate + NADP+ <=> 4-Phospho-L-aspartate + NADPH + H+ (R02291, EC 1.2.1.11). Catalysed by aspartate-semialdehyde dehydrogenase: asd (D3880_14710).
2-Oxoglutarate <=> L-Glutamate. L-Alanine + 2-Oxoglutarate <=> Pyruvate + L-Glutamate (R00258, EC 2.6.1.2). Catalysed by alanine-synthesizing transaminase: D3880_13030.
2-Oxoglutarate => Succinyl-CoA. 2-Oxoglutarate + CoA + NAD+ <=> Succinyl-CoA + CO2 + NADH + H+ (R08549, EC 1.2.1.105). Catalysed by 2-oxoglutarate dehydrogenase E1 component: D3880_13670; dihydrolipoyl dehydrogenase: lpdA (D3880_05100), lpdA (D3880_08325), lpdA (D3880_12610), lpdA (D3880_13660); 2-oxoglutarate dehydrogenase E2 component (dihydrolipoamide succinyltransferase): odhB (D3880_13665).
2-Oxoadipate => Glutaryl-CoA. 2-Oxoadipate + CoA + NAD+ <=> Glutaryl-CoA + CO2 + NADH + H+ (R01933, EC 1.2.1.-). Catalysed by dihydrolipoyl dehydrogenase: lpdA; 2-oxoglutarate dehydrogenase E2 component (dihydrolipoamide succinyltransferase): odhB.
Pyruvate => Acetyl-CoA. Pyruvate + CoA + NAD+ <=> Acetyl-CoA + CO2 + NADH + H+ (R00209, EC 1.2.1.104). Catalysed by pyruvate dehydrogenase E1 component: aceE (D3880_20270); dihydrolipoyl dehydrogenase: lpdA; pyruvate dehydrogenase E2 component (dihydrolipoyllysine-residue acetyltransferase): D3880_08330, aceF (D3880_20275).
3-Methyl-2-oxobutanoic acid => 2-Methylpropanoyl-CoA. 3-Methyl-2-oxobutanoic acid + CoA + NAD+ <=> 2-Methylpropanoyl-CoA + CO2 + NADH + H+ (R01210, EC 1.2.1.25). Catalysed by 2-oxoisovalerate dehydrogenase E1 component subunit alpha: D3880_05115, pdhA (D3880_05315); 2-oxoisovalerate dehydrogenase E1 component subunit beta: D3880_05110, D3880_05320; dihydrolipoyl dehydrogenase: lpdA; 2-oxoisovalerate dehydrogenase E2 component (dihydrolipoyl transacylase): D3880_05105, D3880_05325; 2-oxoisovalerate dehydrogenase E1 component: D3880_08340.
2-Oxobutanoate <=> (S)-2-Aminobutanoate. (S)-2-Aminobutanoate + 2-Oxoglutarate <=> 2-Oxobutanoate + L-Glutamate (R10991, EC 2.6.1.42). Catalysed by branched-chain amino acid aminotransferase: ilvE.
(S)-3-Methyl-2-oxopentanoic acid => (S)-2-Methylbutanoyl-CoA. (S)-3-Methyl-2-oxopentanoic acid + CoA + NAD+ <=> (S)-2-Methylbutanoyl-CoA + CO2 + NADH + H+ (R03171, EC 1.2.1.25). Catalysed by 2-oxoisovalerate dehydrogenase E1 component subunit alpha: D3880_05115, pdhA; 2-oxoisovalerate dehydrogenase E1 component subunit beta: D3880_05110, D3880_05320; dihydrolipoyl dehydrogenase: lpdA; 2-oxoisovalerate dehydrogenase E2 component (dihydrolipoyl transacylase): D3880_05105, D3880_05325; 2-oxoisovalerate dehydrogenase E1 component: D3880_08340.
alpha-Isopropylmalate => (2R,3S)-3-Isopropylmalate. (2R,3S)-3-Isopropylmalate <=> alpha-Isopropylmalate (R10170, EC 4.2.1.33). Catalysed by 3-isopropylmalate/(R)-2-methylmalate dehydratase large subunit: leuC; 3-isopropylmalate/(R)-2-methylmalate dehydratase small subunit: leuD.
(2R,3S)-3-Isopropylmalate => 4-Methyl-2-oxopentanoate. (2R,3S)-3-Isopropylmalate + NAD+ <=> 4-Methyl-2-oxopentanoate + CO2 + NADH + H+ (R10052, EC 1.1.1.85). Catalysed by 3-isopropylmalate dehydrogenase: leuB.
4-Methyl-2-oxopentanoate <=> L-Leucine. L-Leucine + 2-Oxoglutarate <=> 4-Methyl-2-oxopentanoate + L-Glutamate (R01090, EC 2.6.1.42). Catalysed by branched-chain amino acid aminotransferase: ilvE.
4-Methyl-2-oxopentanoate => 3-Methylbutanoyl-CoA. 4-Methyl-2-oxopentanoate + CoA + NAD+ <=> 3-Methylbutanoyl-CoA + CO2 + NADH + H+ (R01651, EC 1.2.1.25). Catalysed by 2-oxoisovalerate dehydrogenase E1 component subunit alpha: D3880_05115, pdhA; 2-oxoisovalerate dehydrogenase E1 component subunit beta: D3880_05110, D3880_05320; dihydrolipoyl dehydrogenase: lpdA; 2-oxoisovalerate dehydrogenase E2 component (dihydrolipoyl transacylase): D3880_05105, D3880_05325; 2-oxoisovalerate dehydrogenase E1 component: D3880_08340.
2-(2'-Methylthio)ethylmalic acid <=> 3-(2'-Methylthio)ethylmalic acid (R08620, EC 4.2.1.170). Catalysed by 3-isopropylmalate/(R)-2-methylmalate dehydratase large subunit: leuC.
Links 2-Oxo-5-methylthiopentanoic acid and Homomethionine. 2-Oxo-5-methylthiopentanoic acid + L-Amino acid <=> Homomethionine + 2-Oxo acid (R08622, EC 2.6.1.-). Catalysed by branched-chain amino acid aminotransferase: ilvE.
2-(3'-Methylthio)propylmalic acid <=> 3-(3'-Methylthio)propylmalic acid (R08624, EC 4.2.1.170). Catalysed by 3-isopropylmalate/(R)-2-methylmalate dehydratase large subunit: leuC.
Links 2-Oxo-6-methylthiohexanoic acid and Dihomomethionine. 2-Oxo-6-methylthiohexanoic acid + L-Amino acid <=> Dihomomethionine + 2-Oxo acid (R08626, EC 2.6.1.-). Catalysed by branched-chain amino acid aminotransferase: ilvE.
2-(4'-Methylthio)butylmalic acid <=> 3-(4'-Methylthio)butylmalic acid (R08628, EC 4.2.1.170). Catalysed by 3-isopropylmalate/(R)-2-methylmalate dehydratase large subunit: leuC.
2-(5'-Methylthio)pentylmalic acid <=> 3-(5'-Methylthio)pentylmalic acid (R08634, EC 4.2.1.170). Catalysed by 3-isopropylmalate/(R)-2-methylmalate dehydratase large subunit: leuC.
2-(6'-Methylthio)hexylmalic acid <=> 3-(6'-Methylthio)hexylmalic acid (R08641, EC 4.2.1.170). Catalysed by 3-isopropylmalate/(R)-2-methylmalate dehydratase large subunit: leuC.
2-(7'-Methylthio)heptylmalic acid <=> 3-(7'-Methylthio)heptylmalic acid (R08645, EC 4.2.1.170). Catalysed by 3-isopropylmalate/(R)-2-methylmalate dehydratase large subunit: leuC.

Name of this pathway: 2-Oxocarboxylic acid metabolism - Pseudomonas cavernae
KEGG pathway pcav01210
Class: Pathway map

2-Oxocarboxylic acids, also called 2-oxo acids and alpha-keto acids, are the most elementary set of metabolites that includes pyruvate (2-oxopropanoate), 2-oxobutanoate, oxaloacetate (2-oxosuccinate) and 2-oxoglutarate. This diagram illustrates the architecture of chain extension and modification reaction modules for 2-oxocarboxylic acids. The chain extension module RM001 is a tricarboxylic pathway where acetyl-CoA derived carbon is used to extend the chain length by one. The chain modification modules RM002 (including RM032) and RM033, together with a reductive amination step (RC00006 or RC00036), generate basic and branched-chain amino acids, respectively. The modification module RM030 is used in the biosynthesis of glucosinolates, a class of plant secondary metabolites, for conversion to oxime followed by addition of thio-glucose moiety. Furthermore, the chain extension from 2-oxoadipate to 2-oxosuberate is followed by coenzyme B biosynthesis in methonogenic archaea.

Modules complete in this genome
Valine/isoleucine biosynthesis, pyruvate => valine / 2-oxobutanoate => isoleucine (M00019)
Citrate cycle, first carbon oxidation, oxaloacetate => 2-oxoglutarate (M00010)
Citrate cycle, second carbon oxidation, 2-oxoglutarate => oxaloacetate (M00011)
Leucine biosynthesis, 2-oxoisovalerate => 2-oxoisocaproate (M00432)
Pyruvate oxidation, pyruvate => acetyl-CoA (M00307)
